One subsystem of AGORA2 Anaerococcus prevotii DSM 20548, a genome-scale metabolic model of Anaerococcus prevotii DSM 20548, version 2.01: 6 reactions and 1 gene.

1. acetyl-CoA C-acyltransferase (butanoyl-CoA) (r), EC 2.3.1.16
   Acetyl-CoA + Butanoyl-CoA ⇌ 3-Oxohexanoyl-CoA + CoA  (cytosol)
   Genes: g.2043.peg.633 or g.2043.peg.633

2. acetyl-CoA C-acyltransferase (hexanoyl-CoA) (r), EC 2.3.1.16
   Acetyl-CoA + Hexanoyl-CoA (n-C6:0CoA) ⇌ 3-Oxooctanoyl-CoA + CoA  (cytosol)
   Genes: g.2043.peg.633

3. acetyl-CoA C-acyltransferase (octanoyl-CoA) (r), EC 2.3.1.16
   Acetyl-CoA + Octanoyl-CoA (n-C8:0CoA) ⇌ 3-Oxodecanoyl-CoA + CoA  (cytosol)
   Genes: g.2043.peg.633

4. acetyl-CoA C-acyltransferase (decanoyl-CoA) (r), EC 2.3.1.16
   Acetyl-CoA + Decanoyl-CoA (n-C10:0CoA) ⇌ 3-Oxododecanoyl-CoA + CoA  (cytosol)
   Genes: g.2043.peg.633

5. acetyl-CoA C-acyltransferase (dodecanoyl-CoA) (r), EC 2.3.1.16
   Acetyl-CoA + Dodecanoyl-CoA (n-C12:0CoA) ⇌ 3-Oxotetradecanoyl-CoA + CoA  (cytosol)
   Genes: g.2043.peg.633

6. acetyl-CoA C-acyltransferase (tetradecanoyl-CoA) (r), EC 2.3.1.16
   Acetyl-CoA + Tetradecanoyl-CoA (n-C14:0CoA) ⇌ 3-oxopalmitoyl-CoA(4-) + CoA  (cytosol)
   Genes: g.2043.peg.633

Subsystem: Fatty acid oxidation